The Consensus Genome-Scale Metabolic Model of Yeast (vttresearch/Comp2GPR): Pantothenate and coa biosynthesis
Organism: Saccharomyces cerevisiae S288C
11 reactions and 9 genes.

- 2-dehydropantoate + H+ + NADPH => (R)-pantoate + NADP(+) in the cytoplasm. 2-dehydropantoate 2-reductase (EC 1.1.1.169), no gene assigned.
- (R)-pantoate + ATP + beta-alanine => (R)-pantothenate + AMP + diphosphate + H+ in the cytoplasm. pantothenate synthase (EC 6.3.2.1), encoded by PAN6 [YIL145C].
- (R)-pantothenate + ATP => (R)-4'-phosphopantothenic acid + ADP + H+ in the cytoplasm. pantothenate kinase (EC 2.7.1.33), encoded by CAB1 [YDR531W].
- (R)-4'-phosphopantothenic acid + CTP + L-cysteine => CMP + diphosphate + H+ + N-[(R)-4-phosphonopantothenoyl]-L-cysteine in the cytoplasm. phosphopantothenate-cysteine ligase (EC 6.3.2.5), encoded by CAB2 [YIL083C].
- H+ + N-[(R)-4-phosphonopantothenoyl]-L-cysteine => CO2 + pantetheine 4'-phosphate in the cytoplasm. phosphopantothenoylcysteine decarboxylase (EC 4.1.1.36), encoded by VHS3 [YOR054C] or CAB3 [YKL088W] or SIS2 [YKR072C].
- ATP + H+ + pantetheine 4'-phosphate => 3'-dephospho-CoA + diphosphate in the cytoplasm. pantetheine-phosphate adenylyltransferase (EC 2.7.7.3), encoded by CAB4 [YGR277C]. PMID 19266201.
- 3'-dephospho-CoA + ATP => ADP + CoA + H+ in the cytoplasm. dephospho-CoA kinase, encoded by CAB5 [YDR196C].
- 3-methyl-2-oxobutanoate + 5,10-methylenetetrahydrofolate + H2O => 2-dehydropantoate + THF in the mitochondrion. 3-methyl-2-oxobutanoate hydroxymethyltransferase (EC 2.1.2.11), encoded by ECM31 [YBR176W].
- CoA + H2O => adenosine 3',5'-bismonophosphate + 2 H+ + pantetheine 4'-phosphate in the mitochondrion. acyl carrier protein synthase (EC 2.7.8.7), no gene assigned.
- ATP + H+ + pantetheine 4'-phosphate => 3'-dephospho-CoA + diphosphate in the mitochondrion. panthetheine-phosphate adenylyltransferase, no gene assigned.
- 3'-dephospho-CoA + ATP => ADP + CoA + H+ in the mitochondrion. dephospho-CoA kinase (EC 2.7.1.24), encoded by CAB5 [YDR196C].

Genes: ECM31, CAB5, CAB4, CAB1, PAN6, CAB2, VHS3, CAB3, SIS2